AGORA 1.03 Porphyromonas asaccharolytica DSM 20707: Pyrimidine catabolism
Organism: Porphyromonas asaccharolytica DSM 20707
10 reactions and 8 genes.

1. DCMP Deaminase, EC 3.5.4.12
   dCMP + H2O + H+ <=> dUMP + Ammonium  (cytosol)
   Genes: g.3543.peg.1239

2. 5-Nucleotidase (dUMP), EC 3.1.3.5, 3.1.3.89
   dUMP + H2O => Deoxyuridine + phosphate  (cytosol)
   Genes: (g.3543.peg.325 or g.3543.peg.300) or g.3543.peg.12

3. dCTP aminohydrolase (dUMP-forming)
   dCTP + 2 H2O => dUMP + Ammonium + Diphosphate  (cytosol)
   Genes: g.3543.peg.235

4. DUTP Diphosphatase, EC 3.6.1.-, 3.6.1.23, 3.6.1.9
   dUTP + H2O => dUMP + H+ + Diphosphate  (cytosol)
   Genes: g.3543.peg.109 or g.3543.peg.944

5. 5-Nucleotidase (UMP), EC 3.1.3.5
   H2O + UMP => phosphate + Uridine  (cytosol)
   Genes: g.3543.peg.325 or g.3543.peg.300

6. 5-Nucleotidase (dCMP), EC 3.1.3.5, 3.1.3.89
   dCMP + H2O => Deoxycytidine + phosphate  (cytosol)
   Genes: g.3543.peg.325 or g.3543.peg.300

7. Deoxycytidine Deaminase, EC 3.5.4.5
   Deoxycytidine + H2O + H+ => Deoxyuridine + Ammonium  (cytosol)
   Genes: g.3543.peg.235 or g.3543.peg.966

8. 5-Nucleotidase (CMP), EC 3.1.3.5, 3.1.3.91
   CMP + H2O => Cytidine + phosphate  (cytosol)
   Genes: g.3543.peg.300 or g.3543.peg.325

9. Cytidine Deaminase, EC 3.5.4.5
   Cytidine + H2O + H+ => Ammonium + Uridine  (cytosol)
   Genes: g.3543.peg.235 or g.3543.peg.966

10. 5-Nucleotidase (dTMP), EC 3.1.3.35, 3.1.3.5, 3.1.3.89
   dTMP + H2O => phosphate + Thymidine  (cytosol)
   Genes: g.3543.peg.300 or g.3543.peg.325

Genes: g.3543.peg.235, g.3543.peg.966, g.3543.peg.1239, g.3543.peg.109, g.3543.peg.944, g.3543.peg.325, g.3543.peg.300, g.3543.peg.12